One subsystem of model_Cauris2020 (icakin/Candidas), a genome-scale metabolic model of an organism or community that the file does not name: 11 reactions and 8 genes.

1. O-Succinyl-L-homoserine + L-Selenocysteine <=> L-Selenocystathionine + Succinate, EC 2.5.1.48
   C05688_L-Selenocysteine + C01118_O-Succinyl-L-homoserine ⇌ C05699_L-Selenocystathionine + C00042_Succinate  (cytoplasmic)
   Genes: XP_085454910.1

2. L-Selenocystathionine + H2O <=> Selenohomocysteine + Ammonia + Pyruvate, EC 4.4.1.13
   C05699_L-Selenocystathionine + C00001 ⇌ C00014_Ammonia + C00022_Pyruvate + C05698_Selenohomocysteine  (cytoplasmic)
   Genes: XP_085453974.1

3. Se-Methyl-L-selenocysteine + H2O <=> Pyruvate + Ammonia + Methaneselenol, EC 4.4.1.13, 4.4.1.1
   C05689_Se-Methyl-L-selenocysteine + C00001 ⇌ C00014_Ammonia + C00022_Pyruvate + C05703_Methaneselenol  (cytoplasmic)
   Genes: XP_085453012.1

4. L-Selenomethionine + H2O <=> Methaneselenol + Ammonia + 2-Oxobutanoate, EC 4.4.1.11, 4.4.1.1
   C05335_L-Selenomethionine + C00001 ⇌ C00014_Ammonia + C05703_Methaneselenol + C00109_2-Oxobutanoate  (cytoplasmic)
   Genes: XP_085453012.1

5. 2 NADPH + 2 H+ + Methylselenic acid <=> 2 NADP+ + 2 H2O + Methaneselenol, EC 1.8.1.9
   2 C00005_NADPH + C18902_Methylselenic acid + 2 C00080_H+ ⇌ 2 C00006_NADP+ + C05703_Methaneselenol + 2 C00001  (cytoplasmic)
   Genes: XP_085452415.1

6. Selenite + 4 Glutathione + 2 H+ <=> Selenodiglutathione + Glutathione disulfide + 3 H2O
   4 C00051_Glutathione + C05684_Selenite + 2 C00080_H+ ⇌ C00127_Glutathione disulfide + C18870_Selenodiglutathione + 3 C00001  (cytoplasmic)

7. Hydrogen selenide + 3 NADP+ + 3 H2O <=> Selenite + 3 NADPH + 5 H+, EC 1.8.1.9
   C01528_Hydrogen selenide + 3 C00006_NADP+ + 3 C00001 ⇌ 3 C00005_NADPH + C05684_Selenite + 5 C00080_H+  (cytoplasmic)
   Genes: XP_085452415.1

8. Selenohomocysteine + 5-Methyltetrahydropteroyltri-L-glutamate <=> L-Selenomethionine + Tetrahydropteroyltri-L-glutamate, EC 2.1.1.13, 2.1.1.14
   C04489_5-Methyltetrahydropteroyltri-L-glutamate + C05698_Selenohomocysteine ⇌ C05335_L-Selenomethionine + C04144_Tetrahydropteroyltri-L-glutamate  (cytoplasmic)
   Genes: XP_085453211.1

9. ATP + L-Selenomethionine + tRNA(Met) <=> AMP + Diphosphate + Selenomethionyl-tRNA(Met), EC 2.1.1.71
   C01647_tRNA(Met) + C00002_ATP + C05335_L-Selenomethionine ⇌ C00020_AMP + C05336_Selenomethionyl-tRNA(Met) + C00013_Diphosphate  (cytoplasmic)
   Genes: XP_085450865.1 or XP_085450965.1

10. ATP + Selenate <=> Diphosphate + Adenylylselenate, EC 2.7.7.4
   C00002_ATP + C05697_Selenate ⇌ C00013_Diphosphate + C05686_Adenylylselenate  (cytoplasmic)
   Genes: XP_085450453.1

11. O-Phosphorylhomoserine + L-Selenocysteine <=> L-Selenocystathionine + Orthophosphate, EC 2.5.1.48
   C05702_O-Phosphorylhomoserine + C05688_L-Selenocysteine ⇌ C05699_L-Selenocystathionine + C00009_Orthophosphate  (cytoplasmic)
   Genes: XP_085454910.1

Genes: XP_085453974.1, XP_085454910.1, XP_085452415.1, XP_085453211.1, XP_085453012.1, XP_085450453.1, XP_085450865.1, XP_085450965.1

Subsystem: Selenocompound metabolism